D-Alanine metabolism in Hyphomicrobium nitrativorans NL23
Subsystem of KBase model GCF_000503895.1, a genome-scale metabolic model of Hyphomicrobium nitrativorans NL23. It holds 3 reactions and 2 genes.
The model file names no subsystems; reactions are grouped by the subsystem or pathway that their identifiers have in BiGG, VMH, KEGG or MetaCyc, so a group may be only a fragment of its pathway.

1. alanine racemase (rxn00283_c0), EC 5.1.1.1
   L-Alanine <-> D-Alanine  (cytosol)
   Genes: W911_RS11010

2. D-Alanine:2-oxoglutarate aminotransferase (rxn00849_c0), EC 2.6.1.21
   2-Oxoglutarate + D-Alanine <-> Pyruvate + D-Glutamate  (cytosol)
   Genes: W911_RS10680

3. D-AlanineD-Alanine ligase (ADP-forming) (rxn00851_c0), EC 6.3.2.4
   ATP + 2 D-Alanine -> ADP + Phosphate + H+ + Ala-Ala  (cytosol)